ATP-driven transport in an organism or community that the file does not name
Subsystem of iCTH775 (maranasgroup/iCTH669), a genome-scale metabolic model of an organism or community that the file does not name. It holds 8 reactions and 15 genes.
The model file names no subsystems; reactions are grouped by the subsystem or pathway that their identifiers have in BiGG, VMH, KEGG or MetaCyc, so a group may be only a fragment of its pathway.

- L Asparagine e [extracellular space] + ATP_c [cytosol] + H2O_c [cytosol] ⇌ L Asparagine c [cytosol] + H plus c [cytosol] + Phosphate_c [cytosol] + ADP_c [cytosol]. L asparagine reversible transport via abc system, encoded by CLO1313_RS04075_CDS_1 [CLO1313_RS04075] and CLO1313_RS04085_CDS_1 [CLO1313_RS04085] and CLO1313_RS15005_CDS_1 [CLO1313_RS15005] and CLO1313_RS15010_CDS_1 [CLO1313_RS15010].
- Glycine_e [extracellular space] + ATP_c [cytosol] + H2O_c [cytosol] ⇌ Glycine_c [cytosol] + Phosphate_c [cytosol] + ADP_c [cytosol] + H plus c [cytosol]. L glycine reversible transport via abc system, encoded by CLO1313_RS07445_CDS_1 [CLO1313_RS07445] and CLO1313_RS07450_CDS_1 [CLO1313_RS07450] and CLO1313_RS07455_CDS_1 [CLO1313_RS07455].
- ATP_c [cytosol] + H2O_c [cytosol] + L Threonine e [extracellular space] ⇌ ADP_c [cytosol] + H plus c [cytosol] + L Threonine c [cytosol] + Phosphate_c [cytosol]. polar amino acid transport system via abc system (threonine) (EC 7.4.2.1), encoded by GenBank_diguanylate_cyclase/phosphodiesterase_with_PAS/PAC_sensors and GenBank_ABC_transporter_related_protein_1456 and GenBank_polar_amino_acid_ABC_transporter_inner_membrane_subunit_1457 and GenBank_extracellular_solute__binding_protein_family_3_1458 and GenBank_extracellular_solute__binding_protein_family_3_2982.
- ATP_c [cytosol] + H2O_c [cytosol] + L Tyrosine e [extracellular space] ⇌ ADP_c [cytosol] + H plus c [cytosol] + L Tyrosine c [cytosol] + Phosphate_c [cytosol]. polar amino acid transport system via abc system (tyrosine) (EC 7.4.2.1), encoded by GenBank_diguanylate_cyclase/phosphodiesterase_with_PAS/PAC_sensors and GenBank_ABC_transporter_related_protein_1456 and GenBank_polar_amino_acid_ABC_transporter_inner_membrane_subunit_1457 and GenBank_extracellular_solute__binding_protein_family_3_1458 and GenBank_extracellular_solute__binding_protein_family_3_2982.
- ATP_c [cytosol] + H2O_c [cytosol] + L Serine e [extracellular space] ⇌ ADP_c [cytosol] + H plus c [cytosol] + L Serine c [cytosol] + Phosphate_c [cytosol]. polar amino acid transport system via abc system (serine) (EC 7.4.2.1), encoded by GenBank_diguanylate_cyclase/phosphodiesterase_with_PAS/PAC_sensors and GenBank_ABC_transporter_related_protein_1456 and GenBank_polar_amino_acid_ABC_transporter_inner_membrane_subunit_1457 and GenBank_extracellular_solute__binding_protein_family_3_1458 and GenBank_extracellular_solute__binding_protein_family_3_2982.
- ATP_c [cytosol] + H2O_c [cytosol] + L Tryptophan e [extracellular space] ⇌ ADP_c [cytosol] + H plus c [cytosol] + L Tryptophan c [cytosol] + Phosphate_c [cytosol]. polar amino acid transport system via abc system (tryptophan) (EC 7.4.2.1), encoded by GenBank_diguanylate_cyclase/phosphodiesterase_with_PAS/PAC_sensors and GenBank_ABC_transporter_related_protein_1456 and GenBank_polar_amino_acid_ABC_transporter_inner_membrane_subunit_1457 and GenBank_extracellular_solute__binding_protein_family_3_1458 and GenBank_extracellular_solute__binding_protein_family_3_2982.
- ATP_c [cytosol] + H2O_c [cytosol] + L Arginine e [extracellular space] ⇌ ADP_c [cytosol] + H plus c [cytosol] + L Arginine c [cytosol] + Phosphate_c [cytosol]. arginine/lysine/histidine transporter system via abc system (arginine) (EC 7.4.2.1), encoded by GenBank_extracellular_solute__binding_protein_family_3_2278 and GenBank_polar_amino_acid_ABC_transporter_inner_membrane_subunit_2279 and GenBank_ABC_transporter_related_protein_2280.
- ATP_c [cytosol] + H2O_c [cytosol] + L Lysine e [extracellular space] ⇌ ADP_c [cytosol] + H plus c [cytosol] + L Lysine c [cytosol] + Phosphate_c [cytosol]. arginine/lysine/histidine transporter system via abc system (lysine) (EC 7.4.2.1), encoded by GenBank_extracellular_solute__binding_protein_family_3_2278 and GenBank_polar_amino_acid_ABC_transporter_inner_membrane_subunit_2279 and GenBank_ABC_transporter_related_protein_2280.